Inositol phosphate metabolism in Streptococcus pneumoniae SPN061370
Subsystem of AGORA2 Streptococcus pneumoniae SPN061370, a genome-scale metabolic model of Streptococcus pneumoniae SPN061370, version 2.01. It holds 3 reactions and 1 gene.

- H2O + 1D-myo-inositol 1-phosphate(2-) => myo-inositol + phosphate in the cytosol. Myo-Inositol 1-Phosphatase (EC 3.1.3.25), encoded by SPN061370_RS11130.
- H2O + 1D-myo-inositol 3-phosphate(2-) => myo-inositol + phosphate in the cytosol. Myo-Inositol 3-Phosphatase (EC 3.1.3.25), encoded by SPN061370_RS11130.
- H2O + 1D-myo-inositol 4-phosphate(2-) => myo-inositol + phosphate in the cytosol. Myo-Inositol 4-Phosphatase (EC 3.1.3.25), encoded by SPN061370_RS11130.